Path2Models BMID000000141067: Carbon fixation in photosynthetic organisms
Organism: Actinoplanes missouriensis (strain ATCC 14538 / DSM 43046 / CBS 188.64 / JCM 3121 / NCIMB 12654 / NBRC 102363 / 431)
18 reactions and 22 genes.
The model assigns no subsystems; reactions are grouped by the KEGG pathway of their KEGG reaction, so a group may be only a fragment of its pathway. Arrows are two-way because the pipeline did not curate directions.

reaction | equation | compartment | EC | gene rule | PMID
MNXR2184_i: D-fructose-1,6-bisphosphate D-glyceraldehyde-3-phosphate-lyase (glycerone-phosphate-forming) | D-fructofuranose 1,6-bisphosphate(4-) <=> D-glyceraldehyde 3-phosphate + glycerone phosphate | intracellular | 4.1.2.13 | AMIS_1030 | -
MNXR2549_i: D-glyceraldehyde-3-phosphate:NAD+ oxidoreductase (phosphorylating) | H(+) + NADH(2-) + 3-phosphonato-D-glyceroyl phosphate(4-) <=> D-glyceraldehyde 3-phosphate + NAD(+) + phosphate | intracellular | 1.2.1.12, 1.2.1.13, 1.2.1.59 | AMIS_16100 or AMIS_55010 | -
MNXR5115_i: D-glyceraldehyde-3-phosphate aldose-ketose-isomerase | glycerone phosphate <=> D-glyceraldehyde 3-phosphate | intracellular | 5.3.1.1 | AMIS_16120 | -
MNXR56324_i: Sedoheptulose-7-phosphate:D-glyceraldehyde-3-phosphate glycolaldehyde transferase | sedoheptulose 7-phosphate(2-) + D-glyceraldehyde 3-phosphate <=> D-xylulose 5-phosphate(2-) + D-ribose 5-phosphate | intracellular | 2.2.1.1 | AMIS_16200 or AMIS_56710 or AMIS_56720 or AMIS_80060 or AMIS_80070 | -
MNXR55894_i: D-ribose-5-phosphate aldose-ketose-isomerase | D-ribulose 5-phosphate(2-) <=> D-ribose 5-phosphate | intracellular | 5.3.1.20, 5.3.1.6 | AMIS_11100 | -
MNXR4653_i: D-Ribulose-5-phosphate 3-epimerase | D-xylulose 5-phosphate(2-) <=> D-ribulose 5-phosphate(2-) | intracellular | 5.1.3.1 | AMIS_62000 | -
MNXR35646_i: D-Fructose 6-phosphate:D-glyceraldehyde-3-phosphate glycolaldehyde transferase | D-xylulose 5-phosphate(2-) + D-erythrose 4-phosphate(2-) <=> D-glyceraldehyde 3-phosphate + beta-D-fructofuranose 6-phosphate(2-) | intracellular | 2.2.1.1 | AMIS_16200 or AMIS_56710 or AMIS_56720 or AMIS_80060 or AMIS_80070 | -
MNXR2550_i: D-glyceraldehyde-3-phosphate:NADP+ oxidoreductase (phosphorylating) | H(+) + 3-phosphonato-D-glyceroyl phosphate(4-) + NADPH <=> NADP(+) + D-glyceraldehyde 3-phosphate + phosphate | intracellular | 1.2.1.13, 1.2.1.59 | AMIS_16100 or AMIS_55010 | -
MNXR3468_i: (S)-malate:NADP+ oxidoreductase | H(+) + oxaloacetate + NADPH <=> NADP(+) + (S)-malate | intracellular | 1.1.1.299, 1.1.1.82 | AMIS_33680 | -
MNXR3464_i: (S)-malate:NAD+ oxidoreductase | H(+) + NADH(2-) + oxaloacetate <=> NAD(+) + (S)-malate | intracellular | 1.1.1.299, 1.1.1.37, 1.1.1.38 | AMIS_33680 | -
MNXR3470_i: (S)-malate:NAD+ oxidoreductase (decarboxylating) | NAD(+) + (S)-malate <=> NADH(2-) + CO(2) + pyruvate | intracellular | 1.1.1.38, 1.1.1.39, 1.1.1.40, 4.1.1.3 | AMIS_68960 or AMIS_72840 | -
MNXR4381_i: phosphate:oxaloacetate carboxy-lyase (adding phosphate;phosphoenolpyruvate-forming) | H(+) + oxaloacetate + phosphate <=> CO(2) + H2O + phosphoenolpyruvate | intracellular | 4.1.1.31 | AMIS_7460 or AMIS_74370 | -
MNXR4383_i: ATP:oxaloacetate carboxy-lyase (transphosphorylating;phosphoenolpyruvate-forming) | CO(2) + ADP + phosphoenolpyruvate <=> ATP + oxaloacetate | intracellular | 4.1.1.49 | AMIS_74370 or AMIS_7460 | -
MNXR4389_i: ATP:pyruvate,phosphate phosphotransferase | pyruvate + ATP + phosphate <=> H(+) + diphosphate(3-) + AMP + phosphoenolpyruvate | intracellular | 2.7.9.1 | AMIS_51000 | -
MNXR32635_i: L-Alanine:2-oxoglutarate aminotransferase | pyruvate + L-glutamate <=> 2-oxoglutarate + L-alanine zwitterion | intracellular | 2.6.1.2 | AMIS_55200 or AMIS_60840 | -
MNXR39683_i: D-Fructose-1,6-bisphosphate 1-phosphohydrolase | H2O + D-fructofuranose 1,6-bisphosphate(4-) <=> beta-D-fructofuranose 6-phosphate(2-) + phosphate | intracellular | 3.1.3.11 | AMIS_74290 or AMIS_14580 | -
MNXR2186_i: Sedoheptulose 1,7-bisphosphate D-glyceraldehyde-3-phosphate-lyase | D-erythrose 4-phosphate(2-) + glycerone phosphate <=> sedoheptulose 1,7-bisphosphate(4-) | intracellular | 4.1.2.-, 4.1.2.13 | AMIS_1030 | -
MNXR4189_i: ATP:3-phospho-D-glycerate 1-phosphotransferase | 3-phosphonato-D-glyceroyl phosphate(4-) + ADP <=> 3-phospho-D-glycerate + ATP | intracellular | 2.7.2.3 | AMIS_16110 | -